837.83 (emmamglass/reconstructor): Valine, leucine and isoleucine degradation
Organism: Porphyromonas gingivalis
15 reactions and 10 genes.
The model file names no subsystems; reactions are grouped by the subsystem or pathway that their identifiers have in BiGG, VMH, KEGG or MetaCyc, so a group may be only a fragment of its pathway.
Gene identifiers with a prefix, such as pgi:PG_1076, appear to be sequence matches in KEGG and can belong to other species.

1. 2-Methylbutanoyl-Coa:(Acceptor) Oxidoreductase (rxn15392_c), EC 1.3.8.1, 1.3.99.12, 1.3.99.3
   2-Methylbutyryl-CoA + A <=> Tiglyl-CoA + AH2  (cytosol)
   Genes: pgi:PG_1076 or ctc:CTC_01387 or lbj:LBJ_1648 or fnu:FN1424

2. 2-methylpropanoyl-CoA:(acceptor) 2,3-oxidoreductase (rxn14277_c), EC 1.3.8.1, 1.3.99.-, 1.3.99.12
   Isobutyryl-CoA + A <=> Methacrylyl-CoA + AH2  (cytosol)
   Genes: pgi:PG_1076 or ctc:CTC_01387 or lbj:LBJ_1648 or fnu:FN1424

3. Isovaleryl-Coa Dehydrogenase (rxn27956_c), EC 1.3.8.4, 1.3.99.10, 1.3.99.3
   Isovaleryl-CoA + FAD <=> Dimethylacryloyl-CoA + FADH2  (cytosol)
   Genes: lbj:LBJ_1648

4. Valine Transaminase (rxn38055_c), EC 2.6.1.42, 2.6.1.6
   L-Valine + 2-Oxoglutarate <=> L-Glutamate + 3-Methyl-2-oxobutanoate  (cytosol)
   Genes: pgi:PG_1290

5. Isoleucine Transaminase (rxn38053_c), EC 2.6.1.42
   2-Oxoglutarate + L-Isoleucine <=> 3MOP + L-Glutamate  (cytosol)
   Genes: pgi:PG_1290

6. BRANCHED-CHAINAMINOTRANSFERLEU-RXN (rxn38054_c), EC 2.6.1.42, 2.6.1.6, 2.6.1.67
   2-Oxoglutarate + L-Leucine <=> 4MOP + L-Glutamate  (cytosol)
   Genes: pgi:PG_1290

7. 3-methyl-2-oxobutanoate dehydrogenase, 4-Methyl-2-oxopentanoate transforming (rxn35554_c), EC 1.2.4.4
   TPP + H+ + 4MOP <=> 3-Methyl-1-hydroxybutyl-TPP + CO2  (cytosol)
   Genes: sta:STHERM_c19760

8. rxn07433 (rxn07433_c), EC 1.2.4.4
   Lipoamide + 3-Methyl-1-hydroxybutyl-TPP <=> S-(3-Methylbutanoyl)-dihydrolipoamide-E + TPP + H+  (cytosol)
   Genes: sta:STHERM_c19760

9. rxn07435 (rxn07435_c), EC 1.2.4.4
   2-Methyl-1-hydroxybutyl-TPP + Lipoamide <=> S-(2-Methylbutanoyl)-dihydrolipoamide-E + TPP + H+  (cytosol)
   Genes: sta:STHERM_c19760

10. 3-methyl-2-oxobutanoate dehydrogenase, 3-Methyl-2-oxopentanoate transforming (rxn35553_c), EC 1.2.4.4
   TPP + H+ + 3MOP <=> CO2 + 2-Methyl-1-hydroxybutyl-TPP  (cytosol)
   Genes: sta:STHERM_c19760

11. 3-methyl-2-oxobutanoate dehydrogenase, 2-Methyl-1-hydroxypropyl-ThPP transforming (rxn35551_c), EC 1.2.4.4
   2-Methyl-1-hydroxypropyl-TPP + Lipoamide <=> TPP + S-(2-Methylpropionyl)-dihydrolipoamide  (cytosol)
   Genes: sta:STHERM_c19760

12. 3-methyl-2-oxobutanoate dehydrogenase (rxn35549_c), EC 1.2.4.4
   TPP + H+ + 3-Methyl-2-oxobutanoate <=> CO2 + 2-Methyl-1-hydroxypropyl-TPP  (cytosol)
   Genes: sta:STHERM_c19760

13. Methylmalonyl-Coa Epimerase (rxn01996_c), EC 5.1.99.1
   L-methylmalonyl-CoA <=> D-methylmalonyl-CoA  (cytosol)
   Genes: pgi:PG_1613

14. (R)-Methylmalonyl-Coa Coa-Carbonylmutase (rxn20202_c), EC 5.4.99.2
   L-methylmalonyl-CoA <=> Succinyl-CoA  (cytosol)
   Genes: pgi:PG_1657 or pgi:PG_1656

15. Propionyl-Coa Carboxylase (rxn20619_c), EC 6.4.1.3
   ATP + Propionyl-CoA + H2CO3 => ADP + Phosphate + H+ + D-methylmalonyl-CoA  (cytosol)
   Genes: fsi:Flexsi_0532